eciML1515_PRESTO (HanhanXioyoge/ECOMAP): Methionine Metabolism
Organism: Escherichia coli str. K-12 substr. MG1655
16 reactions and 10 genes.
The model file names no subsystems; reactions are grouped by the subsystem or pathway that their identifiers have in BiGG, VMH, KEGG or MetaCyc, so a group may be only a fragment of its pathway.

reaction | equation | compartment | EC | gene rule | PMID
Homoserine O-succinyltransferase | L-Homoserine + Succinyl-CoA + 0.270266 prot_P07623 → CoA + O-Succinyl-L-homoserine | cytosol | 2.3.1.46 | metA | -
O-succinylhomoserine lyase (L-cysteine) | L-Cysteine + O-Succinyl-L-homoserine + 0.713518 prot_P00935 → L-Cystathionine + H+ + Succinate | cytosol | 2.5.1.48 | metB | -
S-adenosylhomocysteine nucleosidase | S-Adenosyl-L-homocysteine + H2O + 2.60192 prot_P0AF12 → Adenine + S-Ribosyl-L-homocysteine | cytosol | 3.2.2.9 | mtn | -
S-ribosylhomocysteine cleavage enzyme | S-Ribosyl-L-homocysteine + 14.193 prot_P45578 → 4,5-dihydroxy-2,3-pentanedione + L-Homocysteine | cytosol | 4.4.1.21 | luxS | -
Autoinducer-2 kinase | ATP + 4,5-dihydroxy-2,3-pentanedione + 2.10325 prot_P77432 → ADP + (4S)-4-hydroxy-5-phosphonooxypentane-2,3-dione + H+ | cytosol | - | lsrK | -
Phospho-AI-2 isomerase | (4S)-4-hydroxy-5-phosphonooxypentane-2,3-dione + 0.091172 prot_P64461 → 3-hydroxy-5-phosphonooxypentane-2,4-dione | cytosol | - | lsrG | -
3-hydroxy-2,4-pentadione 5-phosphate thiolase | CoA + 3-hydroxy-5-phosphonooxypentane-2,4-dione + 0.653066 prot_P76143 → Acetyl-CoA + Dihydroxyacetone phosphate | cytosol | - | lsrF | -
L-amino acid N-acyltransferase | Acetyl-CoA + L-Methionine + 0.0568219 prot_P76112 → N-Acetylmethionine + CoA + H+ | cytosol | - | mnaT | -
L-amino acid N-acyltransferase (reversible) | N-Acetylmethionine + CoA + H+ + 0.0652426 prot_P76112 → Acetyl-CoA + L-Methionine | cytosol | - | mnaT | -
Methionine adenosyltransferase | ATP + H2O + L-Methionine + 8.3228 prot_P0A817 → S-Adenosyl-L-methionine + Phosphate + Diphosphate | cytosol | 2.5.1.6 | metK | -
Homocysteine S-methyltransferase | S-Adenosyl-L-methionine + L-Homocysteine + 24.432 prot_Q47690 → S-Adenosyl-L-homocysteine + H+ + L-Methionine | cytosol | 2.1.1.10 | mmuM | -
Methionine oxidation (spontaneous) | Hydrogen peroxide + L-Methionine → H2O + L-Methionine Sulfoxide | cytosol | - | - | -
Methionine oxidation 2 (spontaneous) | Hydrogen peroxide + L-Methionine → H2O + L-methionine-R-sulfoxide | cytosol | - | - | -
4,5-dihydroxy-2,3-pentanedione cyclization (spontaneous) | 4,5-dihydroxy-2,3-pentanedione → (2R,4S)-2-methyl-2,4-dihydroxydihydrofuran-3-one | cytosol | - | - | -
(2R,4S)-2-methyl-2,3,3,4-tetrahydroxytetrahydrofuran synthesis (spontaneous) | H2O + (2R,4S)-2-methyl-2,4-dihydroxydihydrofuran-3-one → (2R,4S)-2-methyl-2,3,3,4-tetrahydroxytetrahydrofuran | cytosol | - | - | -
Homocysteine Methyltransferase | L-Homocysteine + S-Methyl-L-methionine + 24.432 prot_Q47690 → H+ + 2 L-Methionine | cytosol | 2.1.1.10 | mmuM | -

Genes: mtn, lsrK, mmuM, metA, metK, mnaT, lsrG, lsrF, luxS, metB